Pentose phosphate pathway - Halomonas sp. KO116
KEGG pathway hak00030
Organism: Halomonas sp. KO116 (Prokaryotes > Bacteria > other Gammaproteobacteria > Halomonas)
The steps and any description are KEGG's general ones. This genome's genes are matched to them by orthology.
Class: Metabolism > Carbohydrate metabolism

The pentose phosphate pathway is a process of glucose turnover that produces NADPH as reducing equivalents and pentoses as essential parts of nucleotides. There are two different phases in the pathway. One is irreversible oxidative phase in which glucose-6P is converted to ribulose-5P by oxidative decarboxylation, and NADPH is generated. The other is reversible non-oxidative phase in which phosphorylated sugars are interconverted to generate xylulose-5P, ribulose-5P, and ribose-5P. Phosphoribosyl pyrophosphate (PRPP) formed from ribose-5P is an activated compound used in the biosynthesis of histidine and purine/pyrimidine nucleotides. This pathway map also shows the Entner-Doudoroff pathway where 6-P-gluconate is dehydrated and then cleaved into pyruvate and glyceraldehyde-3P.

Pentose phosphate pathway, non-oxidative phase, fructose-6P => ribose-5P (module M00007, complete in this genome):
1) D-Fructose 6-phosphate + D-Glyceraldehyde 3-phosphate <=> D-Erythrose 4-phosphate + D-Xylulose 5-phosphate (R01067, EC 2.2.1.1). Catalysed by transketolase: KO116_04245.
2) D-Erythrose 4-phosphate + D-Fructose 6-phosphate <=> Sedoheptulose 7-phosphate + D-Glyceraldehyde 3-phosphate. Sedoheptulose 7-phosphate + D-Glyceraldehyde 3-phosphate <=> D-Erythrose 4-phosphate + D-Fructose 6-phosphate (R08575, EC 2.2.1.2). Catalysed by transaldolase: KO116_03195.
3) Sedoheptulose 7-phosphate + D-Glyceraldehyde 3-phosphate <=> D-Ribose 5-phosphate + D-Xylulose 5-phosphate (R01641, EC 2.2.1.1). Catalysed by transketolase: KO116_04245.
4) D-Xylulose 5-phosphate <=> D-Ribulose 5-phosphate. D-Ribulose 5-phosphate <=> D-Xylulose 5-phosphate (R01529, EC 5.1.3.1). Catalysed by ribulose-phosphate 3-epimerase: KO116_02871.
5) D-Ribulose 5-phosphate <=> D-Ribose 5-phosphate. D-Ribose 5-phosphate <=> D-Ribulose 5-phosphate (R01056, EC 5.3.1.6). Catalysed by ribose 5-phosphate isomerase A: KO116_04278.

Entner-Doudoroff pathway, glucose-6P => glyceraldehyde-3P + pyruvate (module M00008, complete in this genome):
1) beta-D-Glucose 6-phosphate => D-Glucono-1,5-lactone 6-phosphate. beta-D-Glucose 6-phosphate + NADP+ <=> D-Glucono-1,5-lactone 6-phosphate + NADPH + H+ (R02736, EC 1.1.1.363, 1.1.1.49). Catalysed by glucose-6-phosphate 1-dehydrogenase: KO116_01832.
2) D-Glucono-1,5-lactone 6-phosphate => 6-Phospho-D-gluconate. D-Glucono-1,5-lactone 6-phosphate + H2O <=> 6-Phospho-D-gluconate (R02035, EC 3.1.1.31). Catalysed by 6-phosphogluconolactonase: KO116_01833.
3) 6-Phospho-D-gluconate => 2-Dehydro-3-deoxy-6-phospho-D-gluconate. 6-Phospho-D-gluconate <=> 2-Dehydro-3-deoxy-6-phospho-D-gluconate + H2O (R02036, EC 4.2.1.12). Catalysed by phosphogluconate dehydratase: KO116_01843.
4) 2-Dehydro-3-deoxy-6-phospho-D-gluconate <=> D-Glyceraldehyde 3-phosphate + Pyruvate (R05605, EC 4.1.2.14). Catalysed by 2-dehydro-3-deoxyphosphogluconate aldolase / (4S)-4-hydroxy-2-oxoglutarate aldolase: KO116_01834.

Pentose phosphate pathway (Pentose phosphate cycle) (module M00004, partly present):
1) beta-D-Glucose 6-phosphate => D-Glucono-1,5-lactone 6-phosphate. Reaction R02736 (KO116_01832), as in step 1 of module M00008. Alternatively: beta-D-Glucose 6-phosphate + NAD+ <=> D-Glucono-1,5-lactone 6-phosphate + NADH + H+ (R10907, EC 1.1.1.363). Catalysed by glucose-6-phosphate 1-dehydrogenase: KO116_01832.
2) D-Glucono-1,5-lactone 6-phosphate => 6-Phospho-D-gluconate. Reaction R02035 (KO116_01833), as in step 2 of module M00008.
3) 6-Phospho-D-gluconate => D-Ribulose 5-phosphate. Reaction R01528 or R10221. No gene is listed for this step.
4) D-Ribulose 5-phosphate <=> D-Xylulose 5-phosphate. Reaction R01529 (KO116_02871), as in step 4 of module M00007.
5) From the product of step 3: D-Ribulose 5-phosphate <=> D-Ribose 5-phosphate. Reaction R01056 (KO116_04278), as in step 5 of module M00007.
6) D-Ribose 5-phosphate + D-Xylulose 5-phosphate <=> Sedoheptulose 7-phosphate + D-Glyceraldehyde 3-phosphate. Reaction R01641 (KO116_04245), as in step 3 of module M00007.
7) Sedoheptulose 7-phosphate + D-Glyceraldehyde 3-phosphate <=> D-Erythrose 4-phosphate + D-Fructose 6-phosphate. Reaction R08575 (KO116_03195), as in step 2 of module M00007.
8) D-Erythrose 4-phosphate + D-Xylulose 5-phosphate <=> D-Fructose 6-phosphate + D-Glyceraldehyde 3-phosphate. Reaction R01067 (KO116_04245), as in step 1 of module M00007.
9) D-Fructose 6-phosphate <=> alpha-D-Glucose 6-phosphate. alpha-D-Glucose 6-phosphate <=> D-Fructose 6-phosphate (R13199, EC 5.3.1.9). Catalysed by glucose-6-phosphate isomerase: KO116_01813, KO116_02778, KO116_02919.
10) alpha-D-Glucose 6-phosphate <=> beta-D-Glucose 6-phosphate (R02739, EC 5.3.1.9). Catalysed by glucose-6-phosphate isomerase: KO116_01813, KO116_02778, KO116_02919.

Formaldehyde assimilation, ribulose monophosphate pathway (module M00345, partly present):
1) D-Ribulose 5-phosphate + Formaldehyde <=> D-arabino-Hex-3-ulose 6-phosphate. Reaction R05338. No gene is listed for this step.
2) D-arabino-Hex-3-ulose 6-phosphate <=> D-Fructose 6-phosphate. Reaction R05339. No gene is listed for this step.
3) D-Fructose 6-phosphate => D-Fructose 1,6-bisphosphate. ATP + D-Fructose 6-phosphate <=> ADP + D-Fructose 1,6-bisphosphate (R00756, EC 2.7.1.11). Catalysed by ATP-dependent phosphofructokinase / diphosphate-dependent phosphofructokinase: KO116_02409.
4) D-Fructose 1,6-bisphosphate <=> D-Glyceraldehyde 3-phosphate. D-Fructose 1,6-bisphosphate <=> Glycerone phosphate + D-Glyceraldehyde 3-phosphate (R01068, EC 4.1.2.13). Catalysed by fructose-bisphosphate aldolase, class II: KO116_04250; fructose-bisphosphate aldolase, class I: KO116_00705.

Further reactions:
  D-Ribose 5-phosphate <=> 5-Phospho-alpha-D-ribose 1-diphosphate. ATP + D-Ribose 5-phosphate <=> AMP + 5-Phospho-alpha-D-ribose 1-diphosphate (R01049, EC 2.7.6.1). Catalysed by ribose-phosphate pyrophosphokinase: KO116_01456.
  6-Phospho-D-gluconate => 6-Phospho-2-dehydro-D-gluconate. 6-Phospho-D-gluconate + NAD+ <=> 6-Phospho-2-dehydro-D-gluconate + NADH + H+ (R02032, EC 1.1.1.43). Catalysed by phosphogluconate 2-dehydrogenase: KO116_02812.
  6-Phospho-D-gluconate => 6-Phospho-2-dehydro-D-gluconate. 6-Phospho-D-gluconate + NADP+ <=> 6-Phospho-2-dehydro-D-gluconate + NADPH + H+ (R02034, EC 1.1.1.43). Catalysed by phosphogluconate 2-dehydrogenase: KO116_02812.
  D-Fructose 6-phosphate <=> D-Fructose 1,6-bisphosphate. Diphosphate + D-Fructose 6-phosphate <=> Orthophosphate + D-Fructose 1,6-bisphosphate (R00764, EC 2.7.1.90). Catalysed by ATP-dependent phosphofructokinase / diphosphate-dependent phosphofructokinase: KO116_02409.
  alpha-D-Glucose 6-phosphate <=> beta-D-Fructose 6-phosphate (R02740, EC 5.3.1.9). Catalysed by glucose-6-phosphate isomerase: KO116_01813, KO116_02778, KO116_02919.
  D-Gluconic acid => 6-Phospho-D-gluconate. ATP + D-Gluconic acid <=> ADP + 6-Phospho-D-gluconate (R01737, EC 2.7.1.12). Catalysed by gluconokinase: KO116_03216.
  2-Keto-D-gluconic acid => 6-Phospho-2-dehydro-D-gluconate. ATP + 2-Keto-D-gluconic acid <=> ADP + 6-Phospho-2-dehydro-D-gluconate (R02658, EC 2.7.1.13). Catalysed by dehydrogluconokinase: KO116_02811.
  D-Glucono-1,5-lactone => D-Gluconic acid. D-Glucono-1,5-lactone + H2O <=> D-Gluconic acid (R01519, EC 3.1.1.17). Catalysed by gluconolactonase: KO116_00077, KO116_01615.
  alpha-D-Ribose 1-phosphate <=> D-Ribose 5-phosphate (R01057, EC 5.4.2.2, 5.4.2.7). Catalysed by phosphoglucomutase: KO116_02920; phosphopentomutase: KO116_03309; phosphomannomutase / phosphoglucomutase: KO116_03812.
  2-Amino-2-deoxy-D-gluconate => 2-Dehydro-3-deoxy-D-gluconate. 2-Amino-2-deoxy-D-gluconate <=> 2-Dehydro-3-deoxy-D-gluconate + Ammonia (R01544, EC 4.3.1.9). Catalysed by glucosaminate ammonia-lyase: KO116_00917.
  2-Deoxy-D-ribose 1-phosphate <=> 2-Deoxy-D-ribose 5-phosphate (R02749, EC 5.4.2.7). Catalysed by phosphopentomutase: KO116_03309.
  2-Deoxy-D-ribose 5-phosphate <=> D-Glyceraldehyde 3-phosphate. 2-Deoxy-D-ribose 5-phosphate <=> D-Glyceraldehyde 3-phosphate + Acetaldehyde (R01066, EC 4.1.2.4). Catalysed by deoxyribose-phosphate aldolase: KO116_03307.
  D-Glucose => D-Glucono-1,5-lactone. D-Glucose + Ubiquinone <=> D-Glucono-1,5-lactone + Ubiquinol (R06620, EC 1.1.5.2). Catalysed by quinoprotein glucose dehydrogenase: KO116_02765, KO116_03428, KO116_03479.

Modules complete in this genome:
  PRPP biosynthesis, ribose-5P => PRPP (M00005)
  Pentose phosphate pathway, non-oxidative phase, fructose-6P => ribose-5P (M00007)
  Entner-Doudoroff pathway, glucose-6P => glyceraldehyde-3P + pyruvate (M00008)
